# Biosynthesis of cofactors - Oligella urethralis
KEGG pathway our01240
Organism: Oligella urethralis (Prokaryotes > Bacteria > Betaproteobacteria > Oligella)
Projected from a reference pathway through KEGG orthologs, so not all of it need apply to this organism.
Class: Pathway map

## Heme biosynthesis, plants and bacteria, glutamate => heme (module M00121, complete in this genome)
1. L-Glutamate => L-Glutamyl-tRNA(Glu). tRNA(Glu) + L-Glutamate + ATP <=> L-Glutamyl-tRNA(Glu) + Diphosphate + AMP (R05578, EC 6.1.1.17). Catalysed by glutamyl-tRNA synthetase: CEQ07_01095.
2. L-Glutamyl-tRNA(Glu) => (S)-4-Amino-5-oxopentanoate. L-Glutamyl-tRNA(Glu) + NADPH + H+ <=> (S)-4-Amino-5-oxopentanoate + tRNA(Glu) + NADP+ (R04109, EC 1.2.1.70). Catalysed by glutamyl-tRNA reductase: CEQ07_09900.
3. (S)-4-Amino-5-oxopentanoate => 5-Aminolevulinate. 5-Aminolevulinate <=> (S)-4-Amino-5-oxopentanoate (R02272, EC 5.4.3.8). Catalysed by glutamate-1-semialdehyde 2,1-aminomutase: hemL (CEQ07_00960).
4. 5-Aminolevulinate => Porphobilinogen. 2 5-Aminolevulinate <=> Porphobilinogen + 2 H2O (R00036, EC 4.2.1.24). Catalysed by porphobilinogen synthase: CEQ07_00245.
5. Porphobilinogen => Hydroxymethylbilane. 4 Porphobilinogen + H2O <=> Hydroxymethylbilane + 4 Ammonia (R00084, EC 2.5.1.61). Catalysed by hydroxymethylbilane synthase: CEQ07_06210.
6. Hydroxymethylbilane => Uroporphyrinogen III. Hydroxymethylbilane <=> Uroporphyrinogen III + H2O (R03165, EC 4.2.1.75). Catalysed by uroporphyrinogen-III synthase: CEQ07_06205.
7. Uroporphyrinogen III => Coproporphyrinogen III. Uroporphyrinogen III <=> Coproporphyrinogen III + 4 CO2 (R03197, EC 4.1.1.37). Catalysed by uroporphyrinogen decarboxylase: CEQ07_00555.
8. Coproporphyrinogen III => Protoporphyrinogen IX. Coproporphyrinogen III + 2 S-Adenosyl-L-methionine <=> Protoporphyrinogen IX + 2 CO2 + 2 L-Methionine + 2 5'-Deoxyadenosine (R06895, EC 1.3.98.3). Catalysed by oxygen-independent coproporphyrinogen III oxidase: hemN (CEQ07_10930).
9. Protoporphyrinogen IX => Protoporphyrin. Protoporphyrinogen IX + 3 Acceptor <=> Protoporphyrin + 3 Reduced acceptor (R12605, EC 1.3.99.-). Catalysed by protoporphyrinogen IX oxidase: CEQ07_07045.
10. Protoporphyrin => Heme. Protoporphyrin + Fe2+ <=> Heme + 2 H+ (R00310, EC 4.98.1.1). Catalysed by protoporphyrin/coproporphyrin ferrochelatase: CEQ07_03685.

## Siroheme biosynthesis, glutamyl-tRNA => siroheme (module M00846, complete in this genome)
1. L-Glutamyl-tRNA(Glu) => (S)-4-Amino-5-oxopentanoate. Reaction R04109 (CEQ07_09900), as in step 2 of module M00121.
2. (S)-4-Amino-5-oxopentanoate => 5-Aminolevulinate. Reaction R02272 (hemL), as in step 3 of module M00121.
3. 5-Aminolevulinate => Porphobilinogen. Reaction R00036 (CEQ07_00245), as in step 4 of module M00121.
4. Porphobilinogen => Hydroxymethylbilane. Reaction R00084 (CEQ07_06210), as in step 5 of module M00121.
5. Hydroxymethylbilane => Uroporphyrinogen III. Reaction R03165 (CEQ07_06205), as in step 6 of module M00121.
6. Uroporphyrinogen III => Precorrin 2. 2 S-Adenosyl-L-methionine + Uroporphyrinogen III <=> 2 S-Adenosyl-L-homocysteine + Precorrin 2 (R03194, EC 2.1.1.107). Catalysed by uroporphyrin-III C-methyltransferase / precorrin-2 dehydrogenase / sirohydrochlorin ferrochelatase: cobA (CEQ07_10715); uroporphyrin-III C-methyltransferase: CEQ07_06195.
7. Precorrin 2 => Sirohydrochlorin. Precorrin 2 + NAD+ <=> Sirohydrochlorin + NADH + H+ (R03947, EC 1.3.1.76). Catalysed by uroporphyrin-III C-methyltransferase / precorrin-2 dehydrogenase / sirohydrochlorin ferrochelatase: cobA.
8. Sirohydrochlorin => Siroheme. Siroheme + 2 H+ <=> Fe2+ + Sirohydrochlorin (R02864, EC 4.99.1.4). Catalysed by uroporphyrin-III C-methyltransferase / precorrin-2 dehydrogenase / sirohydrochlorin ferrochelatase: cobA.

## NAD biosynthesis, aspartate => quinolinate => NAD (module M00115, complete in this genome)
1. L-Aspartate => Iminoaspartate. L-Aspartate + NAD+ <=> Iminoaspartate + NADH + H+ (R07410, EC 1.4.1.21). Catalysed by aspartate dehydrogenase: CEQ07_10640. Alternatively: L-Aspartate + NADP+ <=> Iminoaspartate + NADPH + H+ (R07407, EC 1.4.1.21). Catalysed by aspartate dehydrogenase: CEQ07_10640.
2. Iminoaspartate => Quinolinate. Quinolinate + 2 H2O + Orthophosphate <=> Iminoaspartate + Glycerone phosphate (R04292, EC 2.5.1.72). Catalysed by quinolinate synthase: CEQ07_11470.
3. Quinolinate => Nicotinate D-ribonucleotide. Nicotinate D-ribonucleotide + Diphosphate + CO2 <=> Quinolinate + 5-Phospho-alpha-D-ribose 1-diphosphate (R03348, EC 2.4.2.19). Catalysed by nicotinate-nucleotide pyrophosphorylase (carboxylating): CEQ07_08505.
4. Nicotinate D-ribonucleotide => Deamino-NAD+. ATP + Nicotinate D-ribonucleotide <=> Diphosphate + Deamino-NAD+ (R03005, EC 2.7.7.18). Catalysed by nicotinate-nucleotide adenylyltransferase: nadD (CEQ07_03385).
5. Deamino-NAD+ => NAD+. ATP + Deamino-NAD+ + L-Glutamine + H2O <=> AMP + Diphosphate + NAD+ + L-Glutamate (R00257, EC 6.3.5.1). Catalysed by NAD+ synthase (glutamine-hydrolysing): CEQ07_07290.

## Pyrimidine ribonucleotide biosynthesis, UMP => UDP/UTP,CDP/CTP (module M00052, complete in this genome)
1. UMP <=> UDP. ATP + UMP <=> ADP + UDP (R00158, EC 2.7.4.22). Catalysed by uridylate kinase: CEQ07_05940.
2. UDP <=> UTP. ATP + UDP <=> ADP + UTP (R00156, EC 2.7.4.6). Catalysed by nucleoside-diphosphate kinase: CEQ07_04815.
3. UTP => CTP. ATP + UTP + Ammonia <=> ADP + Orthophosphate + CTP (R00571, EC 6.3.4.2). Catalysed by CTP synthase: pyrG (CEQ07_06555). Alternatively: ATP + UTP + L-Glutamine + H2O <=> ADP + Orthophosphate + CTP + L-Glutamate (R00573, EC 6.3.4.2). Catalysed by CTP synthase: pyrG.
4. CTP <=> CDP. ATP + CDP <=> ADP + CTP (R00570, EC 2.7.4.6). Catalysed by nucleoside-diphosphate kinase: CEQ07_04815.

## Coenzyme A biosynthesis, pantothenate => CoA (module M00120, complete in this genome)
1. Pantothenate => D-4'-Phosphopantothenate. ATP + Pantothenate <=> ADP + D-4'-Phosphopantothenate (R03018, EC 2.7.1.33). Catalysed by type III pantothenate kinase: CEQ07_10180.
2. D-4'-Phosphopantothenate => (R)-4'-Phosphopantothenoyl-L-cysteine. CTP + D-4'-Phosphopantothenate + L-Cysteine <=> CMP + Diphosphate + (R)-4'-Phosphopantothenoyl-L-cysteine (R04231, EC 6.3.2.5). Catalysed by phosphopantothenoylcysteine decarboxylase / phosphopantothenate---cysteine ligase: coaBC (CEQ07_04020).
3. (R)-4'-Phosphopantothenoyl-L-cysteine => Pantetheine 4'-phosphate. (R)-4'-Phosphopantothenoyl-L-cysteine <=> Pantetheine 4'-phosphate + CO2 (R03269, EC 4.1.1.36). Catalysed by phosphopantothenoylcysteine decarboxylase / phosphopantothenate---cysteine ligase: coaBC.
4. Pantetheine 4'-phosphate => Dephospho-CoA. ATP + Pantetheine 4'-phosphate <=> Diphosphate + Dephospho-CoA (R03035, EC 2.7.7.3). Catalysed by pantetheine-phosphate adenylyltransferase: CEQ07_09635.
5. Dephospho-CoA => CoA. ATP + Dephospho-CoA <=> ADP + CoA (R00130, EC 2.7.1.24). Catalysed by dephospho-CoA kinase: CEQ07_10115.

## Biotin biosynthesis, pimeloyl-ACP/CoA => biotin (module M00123, complete in this genome)
1. Pimeloyl-[acyl-carrier protein] => 8-Amino-7-oxononanoate. Pimeloyl-[acyl-carrier protein] + L-Alanine <=> 8-Amino-7-oxononanoate + Acyl-carrier protein + CO2 (R10124, EC 2.3.1.47). Catalysed by 8-amino-7-oxononanoate synthase: CEQ07_00070.
2. New starting compound: Pimeloyl-CoA => 8-Amino-7-oxononanoate. Pimeloyl-CoA + L-Alanine <=> 8-Amino-7-oxononanoate + CoA + CO2 (R03210, EC 2.3.1.47). Catalysed by 8-amino-7-oxononanoate synthase: CEQ07_00070.
3. 8-Amino-7-oxononanoate => 7,8-Diaminononanoate. S-Adenosyl-L-methionine + 8-Amino-7-oxononanoate <=> S-Adenosyl-4-methylthio-2-oxobutanoate + 7,8-Diaminononanoate (R03231, EC 2.6.1.62). Catalysed by adenosylmethionine---8-amino-7-oxononanoate aminotransferase: CEQ07_00065.
4. 7,8-Diaminononanoate => Dethiobiotin. ATP + 7,8-Diaminononanoate + CO2 <=> ADP + Orthophosphate + Dethiobiotin (R03182, EC 6.3.3.3). Catalysed by dethiobiotin synthetase: CEQ07_00085.
5. Dethiobiotin => Biotin. Dethiobiotin + Sulfur donor + 2 S-Adenosyl-L-methionine + 2 e- + 2 H+ <=> Biotin + 2 L-Methionine + 2 5'-Deoxyadenosine (R01078, EC 2.8.1.6). Catalysed by biotin synthase: bioB (CEQ07_02475).

## Molybdenum cofactor biosynthesis, GTP => molybdenum cofactor (module M00880, complete in this genome)
1. GTP => (8S)-3',8-Cyclo-7,8-dihydroguanosine 5'-triphosphate. GTP + S-Adenosyl-L-methionine + Reduced acceptor <=> (8S)-3',8-Cyclo-7,8-dihydroguanosine 5'-triphosphate + 5'-Deoxyadenosine + L-Methionine + Acceptor (R09394, EC 4.1.99.22). Catalysed by GTP 3',8-cyclase: moaA (CEQ07_05795).
2. (8S)-3',8-Cyclo-7,8-dihydroguanosine 5'-triphosphate => Precursor Z. (8S)-3',8-Cyclo-7,8-dihydroguanosine 5'-triphosphate + H2O <=> Precursor Z + Diphosphate (R11372, EC 4.6.1.17). Catalysed by cyclic pyranopterin monophosphate synthase: moaC (CEQ07_05780).
3. Precursor Z => Molybdopterin. Precursor Z + 2 Thiocarboxy-[sulfur-carrier protein] <=> Molybdopterin + 2 Sulfur-carrier protein (R09395, EC 2.8.1.12). Catalysed by molybdopterin synthase catalytic subunit: CEQ07_05750.
4. Molybdopterin => Adenylated molybdopterin. ATP + Molybdopterin <=> Diphosphate + Adenylated molybdopterin (R09726, EC 2.7.7.75). Catalysed by molybdopterin adenylyltransferase: CEQ07_05790.
5. Adenylated molybdopterin => Molybdoenzyme molybdenum cofactor. Adenylated molybdopterin + Molybdate <=> Molybdoenzyme molybdenum cofactor + AMP + H2O (R09735, EC 2.10.1.1). Catalysed by molybdopterin molybdotransferase: CEQ07_05760.

## Adenine ribonucleotide biosynthesis, IMP => ADP,ATP (module M00049, complete in this genome)
1. IMP => N6-(1,2-Dicarboxyethyl)-AMP. GTP + IMP + L-Aspartate <=> GDP + Orthophosphate + N6-(1,2-Dicarboxyethyl)-AMP (R01135, EC 6.3.4.4). Catalysed by adenylosuccinate synthase: CEQ07_04885.
2. N6-(1,2-Dicarboxyethyl)-AMP => AMP. N6-(1,2-Dicarboxyethyl)-AMP <=> Fumarate + AMP (R01083, EC 4.3.2.2). Catalysed by adenylosuccinate lyase: CEQ07_03445.
3. AMP => ADP. ATP + AMP <=> 2 ADP (R00127, EC 2.7.4.3). Catalysed by adenylate kinase: CEQ07_08150.
4. ADP => ATP. ATP + NDP <=> ADP + Nucleoside triphosphate (R00331, EC 2.7.4.6). Catalysed by nucleoside-diphosphate kinase: CEQ07_04815.

## Lipoic acid biosynthesis, plants and bacteria, octanoyl-ACP => dihydrolipoyl-E2/H (module M00881, complete in this genome)
1. Octanoyl-[acp] => [Lipoyl-carrier protein E2]-N6-octanoyl-L-lysine. Octanoyl-[acp] + Lipoyl-carrier protein E2 <=> [Lipoyl-carrier protein E2]-N6-octanoyl-L-lysine + Acyl-carrier protein (R12427, EC 2.3.1.181). Catalysed by lipoyl(octanoyl) transferase: CEQ07_10155.
2. [Lipoyl-carrier protein E2]-N6-octanoyl-L-lysine => Enzyme N6-(dihydrolipoyl)lysine. [Lipoyl-carrier protein E2]-N6-octanoyl-L-lysine + [Fe-S] cluster scaffold protein carrying a [4Fe-4S]2+ cluster + 2 S-Adenosyl-L-methionine + 2 Reduced [2Fe-2S] ferredoxin + 8 H+ <=> Enzyme N6-(dihydrolipoyl)lysine + [Fe-S] cluster scaffold protein + 2 Hydrogen sulfide + 4 Fe2+ + 2 L-Methionine + 2 5'-Deoxyadenosine + 2 Oxidized [2Fe-2S] ferredoxin (R12423, EC 2.8.1.8). Catalysed by lipoyl synthase: lipA (CEQ07_10150).
3. From the substrate of step 1: Octanoyl-[acp] => [Glycine cleavage system H]-N6-octanoyl-L-lysine. Octanoyl-[acp] + Glycine cleavage system H <=> [Glycine cleavage system H]-N6-octanoyl-L-lysine + Acyl-carrier protein (R12428, EC 2.3.1.181). Catalysed by lipoyl(octanoyl) transferase: CEQ07_10155.
4. [Glycine cleavage system H]-N6-octanoyl-L-lysine => Dihydrolipoylprotein. [Glycine cleavage system H]-N6-octanoyl-L-lysine + [Fe-S] cluster scaffold protein carrying a [4Fe-4S]2+ cluster + 2 S-Adenosyl-L-methionine + 2 Reduced [2Fe-2S] ferredoxin + 8 H+ <=> Dihydrolipoylprotein + [Fe-S] cluster scaffold protein + 2 Hydrogen sulfide + 4 Fe2+ + 2 L-Methionine + 2 5'-Deoxyadenosine + 2 Oxidized [2Fe-2S] ferredoxin (R12424, EC 2.8.1.8). Catalysed by lipoyl synthase: lipA.

## Glutathione biosynthesis, glutamate => glutathione (module M00118, complete in this genome)
1. L-Glutamate => gamma-L-Glutamyl-L-cysteine. ATP + L-Glutamate + L-Cysteine <=> ADP + Orthophosphate + gamma-L-Glutamyl-L-cysteine (R00894, EC 6.3.2.2). Catalysed by glutamate---cysteine ligase: CEQ07_00655.
2. gamma-L-Glutamyl-L-cysteine => Glutathione. ATP + gamma-L-Glutamyl-L-cysteine + Glycine <=> ADP + Orthophosphate + Glutathione (R00497, EC 6.3.2.3). Catalysed by glutathione synthase: CEQ07_06435.

## Pimeloyl-ACP biosynthesis, BioC-BioH pathway, malonyl-ACP => pimeloyl-ACP (module M00572, partly present)
1. Malonyl-[acyl-carrier protein] => Malonyl-[acp] methyl ester. S-Adenosyl-L-methionine + Malonyl-[acyl-carrier protein] <=> S-Adenosyl-L-homocysteine + Malonyl-[acp] methyl ester (R09543, EC 2.1.1.197). Catalysed by malonyl-CoA O-methyltransferase: CEQ07_01545.
2. Malonyl-[acp] methyl ester => 3-Ketoglutaryl-[acp] methyl ester. Malonyl-[acp] methyl ester + Malonyl-[acyl-carrier protein] <=> 3-Ketoglutaryl-[acp] methyl ester + CO2 + Acyl-carrier protein (R10115, EC 2.3.1.179). Catalysed by 3-oxoacyl-[acyl-carrier-protein] synthase II: fabF (CEQ07_08940).
3. 3-Ketoglutaryl-[acp] methyl ester => 3-Hydroxyglutaryl-[acp] methyl ester. 3-Ketoglutaryl-[acp] methyl ester + NADPH + H+ <=> 3-Hydroxyglutaryl-[acp] methyl ester + NADP+ (R10116, EC 1.1.1.100). Catalysed by 3-oxoacyl-[acyl-carrier protein] reductase: fabG (CEQ07_08950), CEQ07_11060.
4. 3-Hydroxyglutaryl-[acp] methyl ester => Enoylglutaryl-[acp] methyl ester. 3-Hydroxyglutaryl-[acp] methyl ester <=> Enoylglutaryl-[acp] methyl ester + H2O (R10117, EC 4.2.1.59). Catalysed by 3-hydroxyacyl-[acyl-carrier-protein] dehydratase: fabZ (CEQ07_05895).
5. Enoylglutaryl-[acp] methyl ester => Glutaryl-[acp] methyl ester. Enoylglutaryl-[acp] methyl ester + NADPH + H+ <=> Glutaryl-[acp] methyl ester + NADP+ (R10118, EC 1.3.1.10). Catalysed by enoyl-[acyl-carrier protein] reductase I: CEQ07_02455, CEQ07_10805.
6. Glutaryl-[acp] methyl ester => 3-Ketopimeloyl-[acp] methyl ester. Glutaryl-[acp] methyl ester + Malonyl-[acyl-carrier protein] <=> 3-Ketopimeloyl-[acp] methyl ester + CO2 + Acyl-carrier protein (R10119, EC 2.3.1.179). Catalysed by 3-oxoacyl-[acyl-carrier-protein] synthase II: fabF.
7. 3-Ketopimeloyl-[acp] methyl ester => 3-Hydroxypimeloyl-[acp] methyl ester. 3-Ketopimeloyl-[acp] methyl ester + NADPH + H+ <=> 3-Hydroxypimeloyl-[acp] methyl ester + NADP+ (R10120, EC 1.1.1.100). Catalysed by 3-oxoacyl-[acyl-carrier protein] reductase: fabG, CEQ07_11060.
8. 3-Hydroxypimeloyl-[acp] methyl ester => Enoylpimeloyl-[acp] methyl ester. 3-Hydroxypimeloyl-[acp] methyl ester <=> Enoylpimeloyl-[acp] methyl ester + H2O (R10121, EC 4.2.1.59). Catalysed by 3-hydroxyacyl-[acyl-carrier-protein] dehydratase: fabZ.
9. Enoylpimeloyl-[acp] methyl ester => Pimeloyl-[acyl-carrier protein] methyl ester. Enoylpimeloyl-[acp] methyl ester + NADPH + H+ <=> Pimeloyl-[acyl-carrier protein] methyl ester + NADP+ (R10122, EC 1.3.1.10). Catalysed by enoyl-[acyl-carrier protein] reductase I: CEQ07_02455, CEQ07_10805.
10. Pimeloyl-[acyl-carrier protein] methyl ester => Pimeloyl-[acyl-carrier protein]. Reaction R09725. No gene is listed for this step.

## Riboflavin biosynthesis, plants and bacteria, GTP => riboflavin/FMN/FAD (module M00125, partly present)
1. GTP => 2,5-Diamino-6-(5-phospho-D-ribosylamino)pyrimidin-4(3H)-one. GTP + 4 H2O <=> Formate + 2,5-Diamino-6-(5-phospho-D-ribosylamino)pyrimidin-4(3H)-one + 2 Orthophosphate (R00425, EC 3.5.4.25). Catalysed by 3,4-dihydroxy 2-butanone 4-phosphate synthase / GTP cyclohydrolase II: ribB (CEQ07_09610).
2. 2,5-Diamino-6-(5-phospho-D-ribosylamino)pyrimidin-4(3H)-one => 5-Amino-6-(5'-phosphoribosylamino)uracil. 2,5-Diamino-6-(5-phospho-D-ribosylamino)pyrimidin-4(3H)-one + H2O <=> 5-Amino-6-(5'-phosphoribosylamino)uracil + Ammonia (R03459, EC 3.5.4.26). Catalysed by diaminohydroxyphosphoribosylaminopyrimidine deaminase / 5-amino-6-(5-phosphoribosylamino)uracil reductase: ribD (CEQ07_01175).
3. 5-Amino-6-(5'-phosphoribosylamino)uracil => 5-Amino-6-(5'-phospho-D-ribitylamino)uracil. 5-Amino-6-(5'-phospho-D-ribitylamino)uracil + NADP+ <=> 5-Amino-6-(5'-phosphoribosylamino)uracil + NADPH + H+ (R03458, EC 1.1.1.193). Catalysed by diaminohydroxyphosphoribosylaminopyrimidine deaminase / 5-amino-6-(5-phosphoribosylamino)uracil reductase: ribD.
4. 5-Amino-6-(5'-phospho-D-ribitylamino)uracil => 5-Amino-6-(1-D-ribitylamino)uracil. Reaction R07280. No gene is listed for this step.
5. New starting compound: D-Ribulose 5-phosphate => L-3,4-Dihydroxybutan-2-one 4-phosphate. D-Ribulose 5-phosphate <=> L-3,4-Dihydroxybutan-2-one 4-phosphate + Formate (R07281, EC 4.1.99.12). Catalysed by 3,4-dihydroxy 2-butanone 4-phosphate synthase / GTP cyclohydrolase II: ribB.
6. 5-Amino-6-(1-D-ribitylamino)uracil + L-3,4-Dihydroxybutan-2-one 4-phosphate => 6,7-Dimethyl-8-(D-ribityl)lumazine. 5-Amino-6-(1-D-ribitylamino)uracil + L-3,4-Dihydroxybutan-2-one 4-phosphate <=> 6,7-Dimethyl-8-(D-ribityl)lumazine + 2 H2O + Orthophosphate (R04457, EC 2.5.1.78). Catalysed by 6,7-dimethyl-8-ribityllumazine synthase: CEQ07_09605.
7. 6,7-Dimethyl-8-(D-ribityl)lumazine => Riboflavin. 2 6,7-Dimethyl-8-(D-ribityl)lumazine <=> Riboflavin + 5-Amino-6-(1-D-ribitylamino)uracil (R00066, EC 2.5.1.9). Catalysed by riboflavin synthase: CEQ07_01180.
8. Riboflavin => FMN. ATP + Riboflavin <=> ADP + FMN (R00549, EC 2.7.1.26). Catalysed by riboflavin kinase / FMN adenylyltransferase: ribF (CEQ07_04035).
9. FMN => FAD. ATP + FMN <=> Diphosphate + FAD (R00161, EC 2.7.7.2). Catalysed by riboflavin kinase / FMN adenylyltransferase: ribF.

## Ubiquinone biosynthesis, prokaryotes, chorismate (+ polyprenyl-PP) => ubiquinol (module M00117, partly present)
1. Chorismate <=> 4-Hydroxybenzoate. 4-Hydroxybenzoate + Pyruvate <=> Chorismate (R01302, EC 4.1.3.40). Catalysed by chorismate lyase: CEQ07_07280.
2. 4-Hydroxybenzoate + all-trans-Polyprenyl diphosphate => 4-Hydroxy-3-polyprenylbenzoate. all-trans-Polyprenyl diphosphate + 4-Hydroxybenzoate <=> 4-Hydroxy-3-polyprenylbenzoate + Diphosphate (R05000, EC 2.5.1.39). Catalysed by 4-hydroxybenzoate polyprenyltransferase: CEQ07_00390.
3. 4-Hydroxy-3-polyprenylbenzoate => 2-Polyprenylphenol. 2-Polyprenylphenol + CO2 <=> 4-Hydroxy-3-polyprenylbenzoate (R04985, EC 4.1.1.98). Catalysed by 4-hydroxy-3-polyprenylbenzoate decarboxylase: CEQ07_02635; flavin prenyltransferase: CEQ07_09880.
4. 2-Polyprenylphenol => 2-Polyprenyl-6-hydroxyphenol. 2-Polyprenylphenol + NADPH + H+ + Oxygen <=> 2-Polyprenyl-6-hydroxyphenol + NADP+ + H2O (R08768, EC 1.14.13.240). Catalysed by 2-polyprenylphenol 6-hydroxylase: CEQ07_10040.
5. 2-Polyprenyl-6-hydroxyphenol => 2-Polyprenyl-6-methoxyphenol. 2-Polyprenyl-6-hydroxyphenol + S-Adenosyl-L-methionine <=> 2-Polyprenyl-6-methoxyphenol + S-Adenosyl-L-homocysteine (R08769, EC 2.1.1.222). Catalysed by 2-polyprenyl-6-hydroxyphenyl methylase / 3-demethylubiquinone-9 3-methyltransferase: CEQ07_07220.
6. 2-Polyprenyl-6-methoxyphenol => 2-Methoxy-6-all-trans-polyprenyl-1,4-benzoquinol. Reaction R12658. No gene is listed for this step.
7. 2-Methoxy-6-all-trans-polyprenyl-1,4-benzoquinol => 5-Methoxy-2-methyl-3-(all-trans-polyprenyl)benzene-1,4-diol. S-Adenosyl-L-methionine + 2-Methoxy-6-all-trans-polyprenyl-1,4-benzoquinol <=> S-Adenosyl-L-homocysteine + 5-Methoxy-2-methyl-3-(all-trans-polyprenyl)benzene-1,4-diol (R09737, EC 2.1.1.201). Catalysed by demethylmenaquinone methyltransferase / 2-methoxy-6-polyprenyl-1,4-benzoquinol methylase: CEQ07_09810.
8. 5-Methoxy-2-methyl-3-(all-trans-polyprenyl)benzene-1,4-diol => 3-Demethylubiquinol. Reaction R12067. No gene is listed for this step.
9. 3-Demethylubiquinol => Ubiquinol. S-Adenosyl-L-methionine + 3-Demethylubiquinol <=> S-Adenosyl-L-homocysteine + Ubiquinol (R12657, EC 2.1.1.64). Catalysed by 2-polyprenyl-6-hydroxyphenyl methylase / 3-demethylubiquinone-9 3-methyltransferase: CEQ07_07220.

## Tetrahydrofolate biosynthesis, mediated by ribA and trpF, GTP => THF (module M00840, partly present)
1. GTP => 2,5-Diamino-6-(5-phospho-D-ribosylamino)pyrimidin-4(3H)-one. Reaction R00425 (ribB), as in step 1 of module M00125.
2. 2,5-Diamino-6-(5-phospho-D-ribosylamino)pyrimidin-4(3H)-one => Dihydroneopterin phosphate. Reaction R11072. No gene is listed for this step.
3. Dihydroneopterin phosphate => 7,8-Dihydroneopterin. Reaction R04621. No gene is listed for this step.
4. 7,8-Dihydroneopterin => 6-(Hydroxymethyl)-7,8-dihydropterin. 7,8-Dihydroneopterin <=> Glycolaldehyde + 6-(Hydroxymethyl)-7,8-dihydropterin (R03504, EC 4.1.2.25). Catalysed by 7,8-dihydroneopterin aldolase/epimerase/oxygenase: folB (CEQ07_02130).
5. 6-(Hydroxymethyl)-7,8-dihydropterin => 6-Hydroxymethyl-7,8-dihydropterin diphosphate. ATP + 6-(Hydroxymethyl)-7,8-dihydropterin <=> AMP + 6-Hydroxymethyl-7,8-dihydropterin diphosphate (R03503, EC 2.7.6.3). Catalysed by 2-amino-4-hydroxy-6-hydroxymethyldihydropteridine diphosphokinase: folK (CEQ07_03110).
6. From the product of step 4: 6-(Hydroxymethyl)-7,8-dihydropterin => Dihydropteroate. 6-(Hydroxymethyl)-7,8-dihydropterin + 4-Aminobenzoate <=> Dihydropteroate + H2O (R03066, EC 2.5.1.15). Catalysed by dihydropteroate synthase: folP (CEQ07_03295).
7. From the product of step 5: 6-Hydroxymethyl-7,8-dihydropterin diphosphate => Dihydropteroate. 6-Hydroxymethyl-7,8-dihydropterin diphosphate + 4-Aminobenzoate <=> Diphosphate + Dihydropteroate (R03067, EC 2.5.1.15). Catalysed by dihydropteroate synthase: folP.
8. Dihydropteroate => Dihydrofolate. ATP + Dihydropteroate + L-Glutamate <=> ADP + Orthophosphate + Dihydrofolate (R02237, EC 6.3.2.12, 6.3.2.17). Catalysed by dihydrofolate synthase / folylpolyglutamate synthase: CEQ07_05995.
9. Dihydrofolate <=> Tetrahydrofolate. Tetrahydrofolate + NAD+ <=> Dihydrofolate + NADH + H+ (R00936, EC 1.5.1.3). Catalysed by dihydrofolate reductase: CEQ07_09755. Alternatively: Tetrahydrofolate + NADP+ <=> Dihydrofolate + NADPH + H+ (R00939, EC 1.5.1.3). Catalysed by dihydrofolate reductase: CEQ07_09755.

## De novo pyrimidine biosynthesis, glutamine (+ PRPP) => UMP (module M00051, partly present)
1. L-Glutamine => Carbamoyl phosphate. 2 ATP + L-Glutamine + HCO3- + H2O <=> 2 ADP + Orthophosphate + L-Glutamate + Carbamoyl phosphate (R00575, EC 6.3.5.5). Catalysed by carbamoyl-phosphate synthase large subunit: carB (CEQ07_03245); carbamoyl-phosphate synthase small subunit: CEQ07_03240.
2. Carbamoyl phosphate => N-Carbamoyl-L-aspartate. Carbamoyl phosphate + L-Aspartate <=> Orthophosphate + N-Carbamoyl-L-aspartate (R01397, EC 2.1.3.2). Catalysed by aspartate carbamoyltransferase catalytic subunit: pyrB (CEQ07_00990).
3. N-Carbamoyl-L-aspartate => (S)-Dihydroorotate. (S)-Dihydroorotate + H2O <=> N-Carbamoyl-L-aspartate (R01993, EC 3.5.2.3). Catalysed by dihydroorotase: CEQ07_00995, CEQ07_02190.
4. (S)-Dihydroorotate => Orotate. (S)-Dihydroorotate + Quinone <=> Orotate + Hydroquinone (R01868, EC 1.3.5.2). Catalysed by dihydroorotate dehydrogenase: CEQ07_09460.
5. Orotate + 5-Phospho-alpha-D-ribose 1-diphosphate => Orotidine 5'-phosphate. Orotidine 5'-phosphate + Diphosphate <=> Orotate + 5-Phospho-alpha-D-ribose 1-diphosphate (R01870, EC 2.4.2.10). Catalysed by orotate phosphoribosyltransferase: CEQ07_01705.
6. Orotidine 5'-phosphate => UMP. Orotidine 5'-phosphate <=> UMP + CO2 (R00965, EC 4.1.1.23). Catalysed by orotidine-5'-phosphate decarboxylase: pyrF (CEQ07_09580).

## Thiamine biosynthesis, prokaryotes, AIR (+ DXP/glycine) => TMP/TPP (module M00895, partly present)
1. Sulfur-carrier protein => Adenylyl-[sulfur-carrier protein]. Reaction R07459. No gene is listed for this step.
2. Adenylyl-[sulfur-carrier protein] => Thiocarboxy-[sulfur-carrier protein]. Reaction R07461. No gene is listed for this step.
3. New starting compound: Glycine => Iminoglycine. Glycine + Oxygen <=> Iminoglycine + Hydrogen peroxide (R07463, EC 1.4.3.19). Catalysed by glycine oxidase: CEQ07_09545.
4. 1-Deoxy-D-xylulose 5-phosphate + Iminoglycine + Thiocarboxy-[sulfur-carrier protein] => 2-[(2R,5Z)-2-Carboxy-4-methylthiazol-5(2H)-ylidene]ethyl phosphate. 1-Deoxy-D-xylulose 5-phosphate + Iminoglycine + Thiocarboxy-[sulfur-carrier protein] <=> 2-[(2R,5Z)-2-Carboxy-4-methylthiazol-5(2H)-ylidene]ethyl phosphate + Sulfur-carrier protein + 2 H2O (R10247, EC 2.8.1.10). Catalysed by thiazole synthase: CEQ07_09555.
5. 2-[(2R,5Z)-2-Carboxy-4-methylthiazol-5(2H)-ylidene]ethyl phosphate => 2-(2-Carboxy-4-methylthiazol-5-yl)ethyl phosphate. Reaction R09977. No gene is listed for this step.
6. New starting compound: Aminoimidazole ribotide => 4-Amino-2-methyl-5-(phosphooxymethyl)pyrimidine. Aminoimidazole ribotide + S-Adenosyl-L-methionine <=> 4-Amino-2-methyl-5-(phosphooxymethyl)pyrimidine + 5'-Deoxyadenosine + L-Methionine + Formate + CO (R03472, EC 4.1.99.17). Catalysed by phosphomethylpyrimidine synthase: CEQ07_10075.
7. 4-Amino-2-methyl-5-(phosphooxymethyl)pyrimidine => 4-Amino-5-hydroxymethyl-2-methylpyrimidine diphosphate. ATP + 4-Amino-2-methyl-5-(phosphooxymethyl)pyrimidine <=> ADP + 4-Amino-5-hydroxymethyl-2-methylpyrimidine diphosphate (R04509, EC 2.7.4.7). Catalysed by hydroxymethylpyrimidine/phosphomethylpyrimidine kinase: thiD (CEQ07_09780).
8. 4-Amino-5-hydroxymethyl-2-methylpyrimidine diphosphate + 2-(2-Carboxy-4-methylthiazol-5-yl)ethyl phosphate => Thiamin monophosphate. 4-Amino-5-hydroxymethyl-2-methylpyrimidine diphosphate + 2-(2-Carboxy-4-methylthiazol-5-yl)ethyl phosphate <=> Thiamin monophosphate + Diphosphate + CO2 (R10712, EC 2.5.1.3). Catalysed by thiamine-phosphate pyrophosphorylase: CEQ07_00965.
9. Thiamin monophosphate => Thiamin diphosphate. ATP + Thiamin monophosphate <=> ADP + Thiamin diphosphate (R00617, EC 2.7.4.16). Catalysed by thiamine-monophosphate kinase: thiL (CEQ07_09595).

## C1-unit interconversion, prokaryotes (module M00140, partly present)
1. Tetrahydrofolate => 5,10-Methylenetetrahydrofolate. 5,10-Methylenetetrahydrofolate + Glycine + H2O <=> Tetrahydrofolate + L-Serine (R00945, EC 2.1.2.1). Catalysed by glycine hydroxymethyltransferase: glyA (CEQ07_01165).
2. 5,10-Methylenetetrahydrofolate <=> 5,10-Methenyltetrahydrofolate. 5,10-Methylenetetrahydrofolate + NADP+ <=> 5,10-Methenyltetrahydrofolate + NADPH (R01220, EC 1.5.1.5). Catalysed by methylenetetrahydrofolate dehydrogenase (NADP+) / methenyltetrahydrofolate cyclohydrolase: CEQ07_06025.
3. 5,10-Methenyltetrahydrofolate <=> 10-Formyltetrahydrofolate. 5,10-Methenyltetrahydrofolate + H2O <=> 10-Formyltetrahydrofolate + H+ (R01655, EC 3.5.4.9). Catalysed by methylenetetrahydrofolate dehydrogenase (NADP+) / methenyltetrahydrofolate cyclohydrolase: CEQ07_06025.
4. 10-Formyltetrahydrofolate => Tetrahydrofolate. Reaction R00943. No gene is listed for this step.

## Pantothenate biosynthesis, valine/L-aspartate => pantothenate (module M00119, partly present)
1. L-Valine <=> 3-Methyl-2-oxobutanoic acid. Reaction R01214. No gene is listed for this step.
2. 3-Methyl-2-oxobutanoic acid => 2-Dehydropantoate. 5,10-Methylenetetrahydrofolate + 3-Methyl-2-oxobutanoic acid + H2O <=> Tetrahydrofolate + 2-Dehydropantoate (R01226, EC 2.1.2.11). Catalysed by 3-methyl-2-oxobutanoate hydroxymethyltransferase: panB (CEQ07_11505).
3. 2-Dehydropantoate => (R)-Pantoate. Reaction R02472. No gene is listed for this step.
4. New starting compound: L-Aspartate => beta-Alanine. L-Aspartate <=> beta-Alanine + CO2 (R00489, EC 4.1.1.11). Catalysed by aspartate 1-decarboxylase: CEQ07_02185.
5. (R)-Pantoate + beta-Alanine => Pantothenate. ATP + (R)-Pantoate + beta-Alanine <=> AMP + Diphosphate + Pantothenate (R02473, EC 6.3.2.1). Catalysed by pantoate--beta-alanine ligase: CEQ07_01790.

## Further reactions
* Hydrogenobyrinate a,c diamide => Cob(II)yrinate a,c diamide. Hydrogenobyrinate a,c diamide + Cobalt ion + ATP + H2O <=> Cob(II)yrinate a,c diamide + Orthophosphate + ADP + H+ (R05227, EC 6.6.1.2). Catalysed by cobaltochelatase CobN: CEQ07_08580.
* Demethylmenaquinol => Menaquinol. Demethylmenaquinol + S-Adenosyl-L-methionine <=> Menaquinol + S-Adenosyl-L-homocysteine (R09736, EC 2.1.1.163). Catalysed by demethylmenaquinone methyltransferase / 2-methoxy-6-polyprenyl-1,4-benzoquinol methylase: CEQ07_09810.
* Cob(II)yrinate a,c diamide => Adenosyl cobyrinate a,c diamide. 2 ATP + 2 Cob(II)yrinate a,c diamide + [Reduced NADPH---hemoprotein reductase] <=> 2 Triphosphate + 2 Adenosyl cobyrinate a,c diamide + [Oxidized NADPH---hemoprotein reductase] (R12184, EC 2.5.1.17). Catalysed by cob(I)alamin adenosyltransferase: CEQ07_01440.
* Coproporphyrin III => Fe-coproporphyrin III. Fe-coproporphyrin III + 2 H+ <=> Coproporphyrin III + Fe2+ (R11329, EC 4.99.1.9). Catalysed by protoporphyrin/coproporphyrin ferrochelatase: CEQ07_03685.
* D-Glucose 1-phosphate => UDP-glucose. UTP + D-Glucose 1-phosphate <=> Diphosphate + UDP-glucose (R00289, EC 2.7.7.9). Catalysed by UTP--glucose-1-phosphate uridylyltransferase: galU (CEQ07_00435).
* UDP-glucose => UDP-glucuronate. UDP-glucose + H2O + 2 NAD+ <=> UDP-glucuronate + 2 NADH + 2 H+ (R00286, EC 1.1.1.22). Catalysed by UDPglucose 6-dehydrogenase: CEQ07_00415.
* 2-Oxo-3-hydroxy-4-phosphobutanoate <=> O-Phospho-4-hydroxy-L-threonine. O-Phospho-4-hydroxy-L-threonine + 2-Oxoglutarate <=> 2-Oxo-3-hydroxy-4-phosphobutanoate + L-Glutamate (R05085, EC 2.6.1.52). Catalysed by phosphoserine aminotransferase: CEQ07_07205.
* 3-Amino-2-oxopropyl phosphate => Pyridoxine phosphate. 3-Amino-2-oxopropyl phosphate + 1-Deoxy-D-xylulose 5-phosphate <=> Pyridoxine phosphate + Orthophosphate + 2 H2O (R05838, EC 2.6.99.2). Catalysed by pyridoxine 5-phosphate synthase: CEQ07_07540.
* Pyridoxine phosphate => Pyridoxal phosphate. Pyridoxine phosphate + Oxygen <=> Hydrogen peroxide + Pyridoxal phosphate (R00278, EC 1.4.3.5). Catalysed by pyridoxamine 5'-phosphate oxidase: pdxH (CEQ07_02965).
* 8-Amino-7-(carboxyamino)nonanoate => Dethiobiotin. 8-Amino-7-(carboxyamino)nonanoate + ATP <=> Dethiobiotin + ADP + Orthophosphate (R12934, EC 6.3.3.3). Catalysed by dethiobiotin synthetase: CEQ07_00085.
* Chorismate => 4-Amino-4-deoxychorismate. Chorismate + L-Glutamine <=> 4-Amino-4-deoxychorismate + L-Glutamate (R01716, EC 2.6.1.85). Catalysed by para-aminobenzoate synthetase / 4-amino-4-deoxychorismate lyase: CEQ07_06200.
* 4-Amino-4-deoxychorismate => 4-Aminobenzoate. 4-Amino-4-deoxychorismate <=> 4-Aminobenzoate + Pyruvate (R05553, EC 4.1.3.38). Catalysed by para-aminobenzoate synthetase / 4-amino-4-deoxychorismate lyase: CEQ07_06200.
* GTP => 7,8-Dihydroneopterin 3'-triphosphate. GTP + H2O <=> 7,8-Dihydroneopterin 3'-triphosphate + Formate (R00424, EC 3.5.4.16). Catalysed by GTP cyclohydrolase IA: CEQ07_06910; GTP cyclohydrolase IB: CEQ07_06970.
* 4-Methyl-5-(2-phosphooxyethyl)thiazole + 4-Amino-5-hydroxymethyl-2-methylpyrimidine diphosphate => Thiamin monophosphate. 4-Amino-5-hydroxymethyl-2-methylpyrimidine diphosphate + 4-Methyl-5-(2-phosphooxyethyl)thiazole <=> Diphosphate + Thiamin monophosphate (R03223, EC 2.5.1.3). Catalysed by thiamine-phosphate pyrophosphorylase: CEQ07_00965.
* NAD+ => NADP+. ATP + NAD+ <=> ADP + NADP+ (R00104, EC 2.7.1.23). Catalysed by NAD+ kinase: CEQ07_03665.
* Dihydrofolate <=> Folate. Dihydrofolate + NAD+ <=> Folate + NADH + H+ (R02235, EC 1.5.1.3). Catalysed by dihydrofolate reductase: CEQ07_09755.
* Folate => Tetrahydrofolate. Tetrahydrofolate + 2 NAD+ <=> Folate + 2 NADH + 2 H+ (R00937, EC 1.5.1.3). Catalysed by dihydrofolate reductase: CEQ07_09755.
* Tetrahydrofolate <=> THF-L-glutamate. ATP + Tetrahydrofolate + L-Glutamate <=> ADP + Orthophosphate + THF-L-glutamate (R00942, EC 6.3.2.17). Catalysed by dihydrofolate synthase / folylpolyglutamate synthase: CEQ07_05995.
* Folate => Tetrahydrofolate. Tetrahydrofolate + 2 NADP+ <=> Folate + 2 NADPH + 2 H+ (R00940, EC 1.5.1.3). Catalysed by dihydrofolate reductase: CEQ07_09755.
* Dihydrofolate <=> Folate. Dihydrofolate + NADP+ <=> Folate + NADPH + H+ (R02236, EC 1.5.1.3). Catalysed by dihydrofolate reductase: CEQ07_09755.
* Thiamine => 5-(2-Hydroxyethyl)-4-methylthiazole + 4-Amino-5-hydroxymethyl-2-methylpyrimidine. Thiamine + H2O <=> 4-Amino-5-hydroxymethyl-2-methylpyrimidine + 5-(2-Hydroxyethyl)-4-methylthiazole + H+ (R02133, EC 3.5.99.2). Catalysed by thiaminase (transcriptional activator TenA): tenA (CEQ07_02075).
* 4-Amino-5-hydroxymethyl-2-methylpyrimidine => 4-Amino-2-methyl-5-(phosphooxymethyl)pyrimidine. ATP + 4-Amino-5-hydroxymethyl-2-methylpyrimidine <=> ADP + 4-Amino-2-methyl-5-(phosphooxymethyl)pyrimidine (R03471, EC 2.7.1.49). Catalysed by hydroxymethylpyrimidine/phosphomethylpyrimidine kinase: thiD.
* Enzyme N6-(dihydrolipoyl)lysine <=> Enzyme N6-(lipoyl)lysine. Enzyme N6-(dihydrolipoyl)lysine + NAD+ <=> Enzyme N6-(lipoyl)lysine + NADH + H+ (R07618, EC 1.8.1.4). Catalysed by dihydrolipoyl dehydrogenase: lpdA (CEQ07_02765), lpdA (CEQ07_06000).
* L-Methionine => S-Adenosyl-L-methionine. Orthophosphate + Diphosphate + S-Adenosyl-L-methionine <=> ATP + L-Methionine + H2O (R00177, EC 2.5.1.6). Catalysed by S-adenosylmethionine synthetase: CEQ07_01820.
* Nicotinate => Nicotinate D-ribonucleotide. Nicotinate D-ribonucleotide + Diphosphate + ADP + Orthophosphate <=> Nicotinate + 5-Phospho-alpha-D-ribose 1-diphosphate + ATP + H2O + H+ (R01724, EC 6.3.4.21). Catalysed by nicotinate phosphoribosyltransferase: pncB (CEQ07_08060).
* Cob(I)alamin => Cobamide coenzyme. ATP + Cob(I)alamin <=> Triphosphate + Cobamide coenzyme (R01492, EC 2.5.1.17). Catalysed by cob(I)alamin adenosyltransferase: CEQ07_01440.
* L-Cysteine => [Enzyme]-S-sulfanylcysteine. [Enzyme]-cysteine + L-Cysteine <=> [Enzyme]-S-sulfanylcysteine + L-Alanine (R07460, EC 2.8.1.7). Catalysed by cysteine desulfurase: CEQ07_08540.
* 7,8-Dihydrobiopterin => Tetrahydrobiopterin. Tetrahydrobiopterin + NADP+ <=> 7,8-Dihydrobiopterin + NADPH + H+ (R11765, EC 1.5.1.3). Catalysed by dihydrofolate reductase: CEQ07_09755.
* THF-polyglutamate <=> THF-polyglutamate. ATP + THF-polyglutamate(n) + L-Glutamate <=> ADP + Orthophosphate + THF-polyglutamate(n+1) (R04241, EC 6.3.2.17). Catalysed by dihydrofolate synthase / folylpolyglutamate synthase: CEQ07_05995.

## Modules complete in this genome
* Adenine ribonucleotide biosynthesis, IMP => ADP,ATP (M00049)
* Pyrimidine ribonucleotide biosynthesis, UMP => UDP/UTP,CDP/CTP (M00052)
* NAD biosynthesis, aspartate => quinolinate => NAD (M00115)
* Glutathione biosynthesis, glutamate => glutathione (M00118)
* Coenzyme A biosynthesis, pantothenate => CoA (M00120)
* Heme biosynthesis, plants and bacteria, glutamate => heme (M00121)
* Biotin biosynthesis, pimeloyl-ACP/CoA => biotin (M00123)
* Siroheme biosynthesis, glutamyl-tRNA => siroheme (M00846)
* Lipoic acid biosynthesis, plants and bacteria, octanoyl-ACP => dihydrolipoyl-E2/H (M00881)
* Molybdenum cofactor biosynthesis, GTP => molybdenum cofactor (M00880)
